BiGGr 300267_13: Cysteine Metabolism
Organism: Shigella dysenteriae Sd197 (genome 300267.13)
14 reactions and 26 genes.

1. Sulfate adenyltransferase (SADT2), EC 2.7.7.4
   ATP(4-) + GTP(4-) + H2O + sulfate -> 5'-adenylyl sulfate(2-) + GDP(3-) + phosphate + diphosphate(3-)  (cytosol)
   Genes: FGGLJMMG_03238 and FGGLJMMG_03237

2. adenylyl-sulfate kinase (ADSK), EC 2.7.1.25
   5'-adenylyl sulfate(2-) + ATP(4-) -> ADP(3-) + hydron + 3'-phosphonato-5'-adenylyl sulfate(4-)  (cytosol)
   Genes: FGGLJMMG_03236

3. sulfite reductase (NADPH2) (SULR), EC 1.8.1.2
   5 hydron + 3 NADPH(4-) + sulfite -> 3 H2O + hydrogen sulfide + 3 NADP(3-)  (cytosol)
   Genes: FGGLJMMG_03251 and FGGLJMMG_03250

4. cysteine synthase (CYSS_2), EC 2.5.1.47, 2.5.1.65
   O-acetyl-L-serine + hydrogen sulfide -> acetate + L-cysteine zwitterion + hydron  (cytosol)
   Genes: FGGLJMMG_02873 or FGGLJMMG_02867

5. Cysteine Desulfhydrase (CYSDS), EC 4.4.1.1, 4.4.1.28, 4.4.1.8
   L-cysteine zwitterion + H2O -> hydrogen sulfide + ammonium + pyruvate  (cytosol)
   Genes: FGGLJMMG_03357

6. cysteine transaminase irreversible (CYSTA), EC 2.6.1.1, 2.6.1.3
   2-oxoglutarate(2-) + L-cysteine zwitterion -> L-glutamate(1-) + 3-mercaptopyruvate  (cytosol)
   Genes: FGGLJMMG_02554

7. 3-mercaptopyruvate sulfurtransferase (MCPST), EC 2.8.1.2
   hydrogen cyanide + 3-mercaptopyruvate -> hydron + pyruvate + thiocyanate  (cytosol)
   Genes: FGGLJMMG_02988

8. L-cysteine sulfinic acid desulfurase (CYSSADS), EC 4.1.1.12, 4.4.1.1
   3-sulfinato-L-alaninate(2-) + 2 hydron -> L-alanine + sulfur dioxide  (cytosol)
   Genes: FGGLJMMG_03320 or FGGLJMMG_02087

9. Phosphoadenylyl-sulfate reductase (thioredoxin) (__Ecoli_panGEMs__PAPSR)
   Reduced thioredoxin + 3'-phosphonato-5'-adenylyl sulfate(4-) -> Oxidized thioredoxin + 2 hydron + adenosine 3',5'-bismonophosphate(4-) + sulfite  (cytosol)
   Genes: (FGGLJMMG_03102 and FGGLJMMG_03249) or (FGGLJMMG_04304 and FGGLJMMG_03249)

10. 3',5'-bisphosphate nucleotidase (BPNT), EC 3.1.3.7, 3.1.3.97
   H2O + adenosine 3',5'-bismonophosphate(4-) -> adenosine 5'-monophosphate(2-) + phosphate  (cytosol)
   Genes: FGGLJMMG_04769

11. Phosphoadenylyl-sulfate reductase (glutaredoxin) (__Ecoli_panGEMs__PAPSR2)
   Glutaredoxin (reduced) + 3'-phosphonato-5'-adenylyl sulfate(4-) -> Glutaredoxin (oxidized) + 2 hydron + adenosine 3',5'-bismonophosphate(4-) + sulfite  (cytosol)
   Genes: (FGGLJMMG_04389 and FGGLJMMG_03249) or (FGGLJMMG_00789 and FGGLJMMG_03249) or (FGGLJMMG_02284 and FGGLJMMG_03249) or (FGGLJMMG_02054 and FGGLJMMG_03249)

12. serine O-acetyltransferase (SERAT), EC 2.3.1.30
   acetyl-CoA(4-) + L-serine <-> O-acetyl-L-serine + coenzyme A(4-)  (cytosol)
   Genes: FGGLJMMG_04386

13. alanyl aminopeptidase (cys-gly) (AMPTASECG), EC 3.4.11.1, 3.4.11.2, 3.4.11.23
   L-cysteinylglycine zwitterion + H2O -> L-cysteine zwitterion + glycine  (cytosol)
   Genes: FGGLJMMG_02550 or FGGLJMMG_04652 or FGGLJMMG_02990 or FGGLJMMG_00515

14. D-cysteine desulfhydrase (CYSDDS), EC 4.4.1.15
   D-cysteine zwitterion + H2O -> hydrogen sulfide + ammonium + pyruvate  (cytosol)
   Genes: FGGLJMMG_01186